A KEGG organism pathway
Organism: Acetobacter pasteurianus IFO 3283-03 (Prokaryotes > Bacteria > Alphaproteobacteria > Acetobacter)
The steps and any description are KEGG's general ones. This genome's genes are matched to them by orthology.

Reactions:
- Glycolipid 4 => Glycolipid 5. UDP-alpha-D-galactofuranose + Glycolipid 4 <=> UDP + Glycolipid 5 (R12080, EC 2.4.1.288). Catalysed by galactofuranosylgalactofuranosylrhamnosyl-N-acetylglucosaminyl-diphospho-decaprenol beta-1,5/1,6-galactofuranosyltransferase: APA03_17560, APA03_17600.

Name of this pathway: Arabinogalactan biosynthesis - Mycobacterium - Acetobacter pasteurianus IFO 3283-03
KEGG pathway apf00572
Class: Metabolism > Glycan biosynthesis and metabolism

Just like lipoarabinomannan (map00571), arabinogalactan (AG) is a major heteropolysaccharide found on the mycobacterium cell wall. AG consists of a linear galactan chain of galactofuranosyl (Galf) residues covalently connected to peptidoglycan (PG), with branches of three similar arabinan chains comprising arabinofuranosyl (Araf) residues. The non-reducing ends of arabinans are often covalently attached to the long fatty acids of mycolic acids. Thus, the covalently linked network of PG and mycolylated AG, termed the mycolyl-arabinogalactan-peptidoglycan (mAGP) complex, forms an exceptionally robust cell wall and provides a permeability barrier to antibiotics.
